946 (emmaatlls/git_repository_emma): PHAs Metabolism
Organism: an organism or community that the file does not name
96 reactions and 5 genes.
The model file names no subsystems; reactions are grouped by the subsystem or pathway that their identifiers have in BiGG, VMH, KEGG or MetaCyc, so a group may be only a fragment of its pathway.

1. 3 Hydroxyacyl ACPCoA Transacylase (3HAACOAT140)
   (R)-3-Hydroxytetradecanoyl-[acyl-carrier protein] + CoA <-> Acyl carrier protein + (R)-3-hydroxytetradecanoyl-coa  (cytosol)
   MetaNetX MNXR94872

2. 3 hydroxyacyl Coa dehydratase   3R  3 hydroxytetradecanoyl CoA (RECOAH6)
   (R)-3-hydroxytetradecanoyl-coa <-> H2O + Trans-Tetradec-2-enoyl-CoA  (cytosol)
   Genes: DJGOON_06216

3. R hydroxy acyl CoA thioesterase  C140 (RHACOAE140)
   (R)-3-hydroxytetradecanoyl-coa + H2O -> 3 Hydroxytetradecanoic acid + CoA + H+  (cytosol)
   Genes: DJGOON_02166

4. R 3 Hydroxyacid Acyl CoA Synthetase  C140 (ACSPHAC140)
   3 Hydroxytetradecanoic acid + ATP + CoA -> (R)-3-hydroxytetradecanoyl-coa + AMP + Diphosphate  (cytosol)
   Genes: DJGOON_06531

5. 3R  3 Hydroxyacyl CoANADP oxidoreductase (RHACOAR140), EC 1.1.1.36
   3-Oxotetradecanoyl-CoA + H+ + NADPH <-> (R)-3-hydroxytetradecanoyl-coa + NADP+  (cytosol)
   Genes: DJGOON_03807
   MetaNetX MNXR104022

6. R 3 Hydroxyacid Acyl CoA Synthetase  C40 (ACSPHAC40)
   ATP + (R)-3-Hydroxybutanoate + CoA -> (R)-3-Hydroxybutyryl-CoA + AMP + Diphosphate  (cytosol)
   Genes: DJGOON_06531

7. 3 Hydroxy 4 Acetylthiobutanoyl CoA Hydrolase (HATBH)
   3 Hydroxy 4 acetylthiobutanyl CoA + H2O -> 3 Hydroxy 4 acetylthiobutanoic acid + CoA + H+  (cytosol)
   Genes: DJGOON_02166

8. 3R  3 Hydroxyacyl CoANADP oxidoreductase (RHACOAR100), EC 1.1.1.36
   3-Oxodecanoyl-CoA + H+ + NADPH <-> (R)-Hydroxydecanoyl-CoA + NADP+  (cytosol)
   Genes: DJGOON_03807
   MetaNetX MNXR104020

9. 3 hydroxyacyl Coa dehydratase   3R  3 hydroxydecanoyl CoA (RECOAH4)
   (R)-Hydroxydecanoyl-CoA <-> Trans-Dec-2-enoyl-CoA + H2O  (cytosol)
   Genes: DJGOON_06216

10. R hydroxy acyl CoA thioesterase  C100 (RHACOAE100)
   (R)-Hydroxydecanoyl-CoA + H2O -> 3 hydroxydecanoic acid + CoA + H+  (cytosol)
   Genes: DJGOON_02166

11. R 3 Hydroxyacid Acyl CoA Synthetase  C100 (ACSPHAC100)
   3 hydroxydecanoic acid + ATP + CoA -> (R)-Hydroxydecanoyl-CoA + AMP + Diphosphate  (cytosol)
   Genes: DJGOON_06531

12. 3R  3 Hydroxyacyl CoANADP oxidoreductase (RHACOAR101)
   3 oxo 4Z decenoyl CoA + H+ + NADPH <-> 3 Hydroxy 4Z decenoyl CoA + NADP+  (cytosol)
   Genes: DJGOON_03807

13. 3 hydroxyacyl Coa dehydratase   R  3 hydroxy  4Z  decenyl CoA (RECOAH26)
   3 Hydroxy 4Z decenoyl CoA <-> 2 trans 4 cis decadienoyl CoA + H2O  (cytosol)
   Genes: DJGOON_06216

14. R hydroxy phenyl acyl CoA thioesterase  C101 (RHACOAEP101)
   3 Hydroxy 4Z decenoyl CoA + H2O -> 3 Hydroxy 4Z decenic acid + CoA + H+  (cytosol)
   Genes: DJGOON_02166

15. R 3 Hydroxyacid Acyl CoA Synthetase  C101 (ACSPHAC101)
   3 Hydroxy 4Z decenic acid + ATP + CoA -> 3 Hydroxy 4Z decenoyl CoA + AMP + Diphosphate  (cytosol)
   Genes: DJGOON_06531

16. R  Hydroxyacyl CoANADP oxidoreductase (RHACOAR120)
   3-Oxododecanoyl-CoA + H+ + NADPH <-> (R)-3-Hydroxydodecanoyl-CoA + NADP+  (cytosol)
   Genes: DJGOON_03807
   Rhea 45848, 45849; MetaNetX MNXR104021

17. 3 hydroxyacyl Coa dehydratase   3R  3 hydroxydodecanoyl CoA (RECOAH5)
   (R)-3-Hydroxydodecanoyl-CoA <-> Trans-Dodec-2-enoyl-CoA + H2O  (cytosol)
   Genes: DJGOON_06216

18. R hydroxy acyl CoA thioesterase  C120 (RHACOAE120)
   (R)-3-Hydroxydodecanoyl-CoA + H2O -> 3 Hydroxydodecanoic acid + CoA + H+  (cytosol)
   Genes: DJGOON_02166

19. R 3 Hydroxyacid Acyl CoA Synthetase  C120 (ACSPHAC120)
   3 Hydroxydodecanoic acid + ATP + CoA -> (R)-3-Hydroxydodecanoyl-CoA + AMP + Diphosphate  (cytosol)
   Genes: DJGOON_06531

20. R  Hydroxyacyl CoANADP oxidoreductase (RHACOAR121d5)
   3 oxo 5Z dodedecenyl CoA + H+ + NADPH <-> (R)-Hydroxydodecanoyl-5-en-CoA + NADP+  (cytosol)
   Genes: DJGOON_03807

21. 3 hydroxyacyl Coa dehydratase   3R  3 hydroxy  5Z  dodedecenyl CoA (RECOAH22)
   (R)-Hydroxydodecanoyl-5-en-CoA <-> Trans cis dodedeca 2 5 dienoyl CoA + H2O  (cytosol)
   Genes: DJGOON_06216

22. R hydroxy acyl CoA thioesterase  C121 (RHACOAE121)
   (R)-Hydroxydodecanoyl-5-en-CoA + H2O -> 3 Hydroxydodecanoic 5 en acid + CoA + H+  (cytosol)
   Genes: DJGOON_02166

23. R 3 Hydroxyacid Acyl CoA Synthetase  C121 (ACSPHAC121)
   3 Hydroxydodecanoic 5 en acid + ATP + CoA -> (R)-Hydroxydodecanoyl-5-en-CoA + AMP + Diphosphate  (cytosol)
   Genes: DJGOON_06531

24. R  Hydroxyacyl CoANADP oxidoreductase (RHACOAR121d6)
   3 oxo 6Z dodedecenyl CoA + H+ + NADPH <-> 3 hydroxy 6Z dodedecenyl CoA + NADP+  (cytosol)
   Genes: DJGOON_03807

25. 3 hydroxyacyl Coa dehydratase   R  3 hydroxy  6Z  dodedecenyl CoA (RECOAH25)
   3 hydroxy 6Z dodedecenyl CoA <-> Trans cis dodedec 2 6 dienoyl CoA + H2O  (cytosol)
   Genes: DJGOON_06216

26. R hydroxy acyl CoA thioesterase  C121d6 (RHACOAE121d6)
   3 hydroxy 6Z dodedecenyl CoA + H2O -> 3 Hydroxydodecanoic 6 en acid + CoA + H+  (cytosol)
   Genes: DJGOON_02166

27. R 3 Hydroxyacid Acyl CoA Synthetase  C121d6 (ACSPHAC121d6)
   3 Hydroxydodecanoic 6 en acid + ATP + CoA -> 3 hydroxy 6Z dodedecenyl CoA + AMP + Diphosphate  (cytosol)
   Genes: DJGOON_06531

28. R  Hydroxyacyl CoANADP oxidoreductase (RHACOAR141d5)
   3 oxo 5Z tetradecenyl CoA + H+ + NADPH <-> 3 hydroxy 5Z tetradecenyl CoA + NADP+  (cytosol)
   Genes: DJGOON_03807

29. 3 hydroxyacyl Coa dehydratase   3R  3 hydroxy  5Z  tetradecenyl CoA (RECOAH23)
   3 hydroxy 5Z tetradecenyl CoA <-> H2O + Trans cis tetradeca 2 5 dienoyl CoA  (cytosol)
   Genes: DJGOON_06216

30. R hydroxy acyl CoA thioesterase  C141 (RHACOAE141d5)
   3 hydroxy 5Z tetradecenyl CoA + H2O -> 3 hydroxy 5Z tetradecenic acid + CoA + H+  (cytosol)
   Genes: DJGOON_02166

31. R 3 Hydroxyacid Acyl CoA Synthetase  C141 (ACSPHAC141d5)
   3 hydroxy 5Z tetradecenic acid + ATP + CoA -> 3 hydroxy 5Z tetradecenyl CoA + AMP + Diphosphate  (cytosol)
   Genes: DJGOON_06531

32. R  Hydroxyacyl CoANADP oxidoreductase (RHACOAR141d7)
   3 oxo 7Z tetradecenyl CoA + H+ + NADPH <-> (R)-3-hydroxy-cis-myristol-7-eoyl-CoA + NADP+  (cytosol)
   Genes: DJGOON_03807

33. 3 hydroxyacyl Coa dehydratase   3R  3 hydroxy  7Z  tetradecenyl CoA (RECOAH21)
   (R)-3-hydroxy-cis-myristol-7-eoyl-CoA <-> H2O + Trans cis tetradeca 2 7 dienoyl CoA  (cytosol)
   Genes: DJGOON_06216

34. R hydroxy acyl CoA thioesterase  C141 (RHACOAE141)
   (R)-3-hydroxy-cis-myristol-7-eoyl-CoA + H2O -> 3 hydroxy cis myristol 7 en + CoA + H+  (cytosol)
   Genes: DJGOON_02166

35. R 3 Hydroxyacid Acyl CoA Synthetase  C141 (ACSPHAC141)
   3 hydroxy cis myristol 7 en + ATP + CoA -> (R)-3-hydroxy-cis-myristol-7-eoyl-CoA + AMP + Diphosphate  (cytosol)
   Genes: DJGOON_06531

36. R  Hydroxyacyl CoANADP oxidoreductase (RHACOAR142)
   3 oxo 5Z 8Z tetradec dienyl CoA + H+ + NADPH <-> 3 hydroxy 5Z 8Z tetradecedienyl CoA + NADP+  (cytosol)
   Genes: DJGOON_03807

37. 3 hydroxyacyl Coa dehydratase   3R  3 hydroxy 5Z 8Z  tetradecedienyl CoA (RECOAH24)
   3 hydroxy 5Z 8Z tetradecedienyl CoA <-> H2O + Trans cis cis tetradec 2 5 8 trienoyl CoA  (cytosol)
   Genes: DJGOON_06216

38. R hydroxy acyl CoA thioesterase  C142 (RHACOAE142)
   3 hydroxy 5Z 8Z tetradecedienyl CoA + H2O -> 3 hydroxy 5Z 8Z tetradecedienic acid + CoA + H+  (cytosol)
   Genes: DJGOON_02166

39. R 3 Hydroxyacid Acyl CoA Synthetase  C142 (ACSPHAC142)
   3 hydroxy 5Z 8Z tetradecedienic acid + ATP + CoA -> 3 hydroxy 5Z 8Z tetradecedienyl CoA + AMP + Diphosphate  (cytosol)
   Genes: DJGOON_06531

40. 3R  3 Hydroxyacyl CoANADP oxidoreductase (RHACOAR60), EC 1.1.1.36
   3-Oxohexanoyl-CoA + H+ + NADPH <-> (R)-Hydroxyhexanoyl-CoA + NADP+  (cytosol)
   Genes: DJGOON_03807
   MetaNetX MNXR104023

41. 3 hydroxyacyl Coa dehydratase   3R  3 hydroxyhexanoyl CoA (RECOAH2)
   (R)-Hydroxyhexanoyl-CoA <-> H2O + Trans-Hex-2-enoyl-CoA  (cytosol)
   Genes: DJGOON_00529 or DJGOON_06216

42. R hydroxy acyl CoA thioesterase  C60 (RHACOAE60)
   (R)-Hydroxyhexanoyl-CoA + H2O -> 3 hydroxyhexanoic acid + CoA + H+  (cytosol)
   Genes: DJGOON_02166

43. R 3 Hydroxyacid Acyl CoA Synthetase  C60 (ACSPHAC60)
   3 hydroxyhexanoic acid + ATP + CoA -> (R)-Hydroxyhexanoyl-CoA + AMP + Diphosphate  (cytosol)
   Genes: DJGOON_06531

44. 3R  3 Hydroxyacyl CoANADP oxidoreductase (RHACOAR70)
   3 oxoheptanoyl CoA + H+ + NADPH <-> 3 Hydroxyheptanoyl CoA + NADP+  (cytosol)
   Genes: DJGOON_03807

45. 3 hydroxyacyl Coa dehydratase   3R  3 hydroxyheptanoyl CoA (RECOAH9)
   3 Hydroxyheptanoyl CoA <-> H2O + Hep 2 enoyl CoA  (cytosol)
   Genes: DJGOON_00529 or DJGOON_06216

46. R hydroxy acyl CoA thioesterase  C70 (RHACOAE70)
   3 Hydroxyheptanoyl CoA + H2O -> 3 hydroxyheptanoic acid + CoA + H+  (cytosol)
   Genes: DJGOON_02166

47. R 3 Hydroxyacid Acyl CoA Synthetase  C70 (ACSPHAC70)
   3 hydroxyheptanoic acid + ATP + CoA -> 3 Hydroxyheptanoyl CoA + AMP + Diphosphate  (cytosol)
   Genes: DJGOON_06531

48. 3R  3 Hydroxyacyl CoANADP oxidoreductase (RHACOAR80), EC 1.1.1.36
   3-Oxooctanoyl-CoA + H+ + NADPH <-> (R)-Hydroxyoctanoyl-CoA + NADP+  (cytosol)
   Genes: DJGOON_03807
   MetaNetX MNXR104024

49. 3 hydroxyacyl Coa dehydratase   3R  3 hydroxyoctanoyl CoA (RECOAH3)
   (R)-Hydroxyoctanoyl-CoA <-> H2O + Trans-Oct-2-enoyl-CoA  (cytosol)
   Genes: DJGOON_00529 or DJGOON_06216

50. R hydroxy acyl CoA thioesterase  C80 (RHACOAE80)
   (R)-Hydroxyoctanoyl-CoA + H2O -> 3 hydroxyoctanoic acid + CoA + H+  (cytosol)
   Genes: DJGOON_02166

51. R 3 Hydroxyacid Acyl CoA Synthetase  C80 (ACSPHAC80)
   3 hydroxyoctanoic acid + ATP + CoA -> (R)-Hydroxyoctanoyl-CoA + AMP + Diphosphate  (cytosol)
   Genes: DJGOON_06531

52. 3R  3 Hydroxyacyl CoANADP oxidoreductase (RHACOAR90)
   3 Oxononanoyl CoA + H+ + NADPH <-> 3 Hydroxynonanoyl CoA + NADP+  (cytosol)
   Genes: DJGOON_03807

53. 3 hydroxyacyl Coa dehydratase   3R  3 hydroxynonanoyl CoA (RECOAH10)
   3 Hydroxynonanoyl CoA <-> H2O + Nona 2 enoyl CoA  (cytosol)
   Genes: DJGOON_00529 or DJGOON_06216

54. R hydroxy acyl CoA thioesterase  C90 (RHACOAE90)
   3 Hydroxynonanoyl CoA + H2O -> 3 hydroxynonanoic acid + CoA + H+  (cytosol)
   Genes: DJGOON_02166

55. R 3 Hydroxyacid Acyl CoA Synthetase  C90 (ACSPHAC90)
   3 hydroxynonanoic acid + ATP + CoA -> 3 Hydroxynonanoyl CoA + AMP + Diphosphate  (cytosol)
   Genes: DJGOON_06531

56. R  Hydroxyacyl CoANADP oxidoreductase (RHACOARP100)
   3 Oxophenyldecanoyl CoA + H+ + NADPH <-> 3 Hydroxyphenyldecanoyl CoA + NADP+  (cytosol)
   Genes: DJGOON_03807

57. 3 hydroxyacyl Coa dehydratase   3R  3 hydroxyphenyldecanoyl CoA (RECOAH11)
   3 Hydroxyphenyldecanoyl CoA <-> H2O + Phenyl deca 2 enoyl CoA  (cytosol)
   Genes: DJGOON_06216

58. R hydroxy phenyl acyl CoA thioesterase  Phenyl C100 (RHACOAEP100)
   3 Hydroxyphenyldecanoyl CoA + H2O -> 3 Hydroxy 10 phenyldecanoic acid + CoA + H+  (cytosol)
   Genes: DJGOON_02166

59. R 3 Hydroxyacid Acyl CoA Synthetase  Phenyl C100 (ACSPHACP100)
   3 Hydroxy 10 phenyldecanoic acid + ATP + CoA -> 3 Hydroxyphenyldecanoyl CoA + AMP + Diphosphate  (cytosol)
   Genes: DJGOON_06531

60. R  Hydroxyacyl CoANADP oxidoreductase (RHACOARP40)
   3 Oxophenylbutanoyl CoA + H+ + NADPH <-> 3 Hydroxyphenylbutanoyl CoA + NADP+  (cytosol)
   Genes: DJGOON_03807

61. 3 hydroxyacyl Coa dehydratase   3R  3 hydroxyphenylbutanoyl CoA (RECOAH17)
   3 Hydroxyphenylbutanoyl CoA <-> H2O + 4 Phenyl but 2 enoyl CoA  (cytosol)
   Genes: DJGOON_06216

62. R hydroxy phenyl acyl CoA thioesterase  Phenyl C40 (RHACOAEP40)
   3 Hydroxyphenylbutanoyl CoA + H2O -> 3 Hydroxyphenylbutanoic acid + CoA + H+  (cytosol)
   Genes: DJGOON_02166

63. R 3 Hydroxyacid Acyl CoA Synthetase  Phenyl C40 (ACSPHACP40)
   3 Hydroxyphenylbutanoic acid + ATP + CoA -> 3 Hydroxyphenylbutanoyl CoA + AMP + Diphosphate  (cytosol)
   Genes: DJGOON_06531

64. R  Hydroxyacyl CoANADP oxidoreductase (RHACOARP50)
   3 Oxophenylpentanoyl CoA + H+ + NADPH <-> 3 Hydroxyphenylpentanoyl CoA + NADP+  (cytosol)
   Genes: DJGOON_03807

65. 3 hydroxyacyl Coa dehydratase   3R  3 hydroxyphenylpentanoyl CoA (RECOAH16)
   3 Hydroxyphenylpentanoyl CoA <-> H2O + Phenyl pent 2 enoyl CoA  (cytosol)
   Genes: DJGOON_00529 or DJGOON_06216

66. R hydroxy phenyl acyl CoA thioesterase  Phenyl C50 (RHACOAEP50)
   3 Hydroxyphenylpentanoyl CoA + H2O -> 3 Hydroxy 5 phenylpentanoic acic + CoA + H+  (cytosol)
   Genes: DJGOON_02166

67. R 3 Hydroxyacid Acyl CoA Synthetase  Phenyl C50 (ACSPHACP50)
   3 Hydroxy 5 phenylpentanoic acic + ATP + CoA -> 3 Hydroxyphenylpentanoyl CoA + AMP + Diphosphate  (cytosol)
   Genes: DJGOON_06531

68. R  Hydroxyacyl CoANADP oxidoreductase (RHACOARP60)
   3 Oxophenylhexanoyl CoA + H+ + NADPH <-> 3 Hydroxyphenylhexanoyl CoA + NADP+  (cytosol)
   Genes: DJGOON_03807

69. 3 hydroxyacyl Coa dehydratase   3R  3 hydroxyphenylhexanoyl CoA (RECOAH15)
   3 Hydroxyphenylhexanoyl CoA <-> H2O + Phenyl hexa 2 enoyl CoA  (cytosol)
   Genes: DJGOON_00529 or DJGOON_06216

70. R hydroxy phenyl acyl CoA thioesterase  Phenyl C60 (RHACOAEP60)
   3 Hydroxyphenylhexanoyl CoA + H2O -> 3 Hydroxy 6 phenylhexanoic acid + CoA + H+  (cytosol)
   Genes: DJGOON_02166

71. R 3 Hydroxyacid Acyl CoA Synthetase  Phenyl C60 (ACSPHACP60)
   3 Hydroxy 6 phenylhexanoic acid + ATP + CoA -> 3 Hydroxyphenylhexanoyl CoA + AMP + Diphosphate  (cytosol)
   Genes: DJGOON_06531

72. R  Hydroxyacyl CoANADP oxidoreductase (RHACOARP70)
   3 Oxophenylheptanoyl CoA + H+ + NADPH <-> 3 Hydroxyphenylheptanoyl CoA + NADP+  (cytosol)
   Genes: DJGOON_03807

73. 3 hydroxyacyl Coa dehydratase   3R  3 hydroxyphenylheptanoyl CoA (RECOAH14)
   3 Hydroxyphenylheptanoyl CoA <-> H2O + Phenyl hepta 2 enoyl CoA  (cytosol)
   Genes: DJGOON_00529 or DJGOON_06216

74. R hydroxy phenyl acyl CoA thioesterase  Phenyl C70 (RHACOAEP70)
   3 Hydroxyphenylheptanoyl CoA + H2O -> 3 Hydroxy 7 phenylheptanoic acid + CoA + H+  (cytosol)
   Genes: DJGOON_02166

75. R 3 Hydroxyacid Acyl CoA Synthetase  Phenyl C70 (ACSPHACP70)
   3 Hydroxy 7 phenylheptanoic acid + ATP + CoA -> 3 Hydroxyphenylheptanoyl CoA + AMP + Diphosphate  (cytosol)
   Genes: DJGOON_06531

76. R  Hydroxyacyl CoANADP oxidoreductase (RHACOARP80)
   3 Oxophenyloctanoyl CoA + H+ + NADPH <-> 3 Hydroxyphenyloctanoyl CoA + NADP+  (cytosol)
   Genes: DJGOON_03807

77. 3 hydroxyacyl Coa dehydratase   3R  3 hydroxyphenyloctanoyl CoA (RECOAH13)
   3 Hydroxyphenyloctanoyl CoA <-> H2O + Phenyl octa 2 enoyl CoA  (cytosol)
   Genes: DJGOON_00529 or DJGOON_06216

78. R hydroxy phenyl acyl CoA thioesterase  Phenyl C80 (RHACOAEP80)
   3 Hydroxyphenyloctanoyl CoA + H2O -> 3 Hydroxy 8 phenyloctanoic acid + CoA + H+  (cytosol)
   Genes: DJGOON_02166

79. R 3 Hydroxyacid Acyl CoA Synthetase  Phenyl C80 (ACSPHACP80)
   3 Hydroxy 8 phenyloctanoic acid + ATP + CoA -> 3 Hydroxyphenyloctanoyl CoA + AMP + Diphosphate  (cytosol)
   Genes: DJGOON_06531

80. R  Hydroxyacyl CoANADP oxidoreductase (RHACOARP90)
   3 Oxophenylnonanoyl CoA + H+ + NADPH <-> 3 Hydroxyphenylnonanoyl CoA + NADP+  (cytosol)
   Genes: DJGOON_03807

81. 3 hydroxyacyl Coa dehydratase   3R  3 hydroxyphenylnonanoyl CoA (RECOAH12)
   3 Hydroxyphenylnonanoyl CoA <-> H2O + Phenyl nona 2 enoyl CoA  (cytosol)
   Genes: DJGOON_00529 or DJGOON_06216

82. R hydroxy phenyl acyl CoA thioesterase  Phenyl C90 (RHACOAEP90)
   3 Hydroxyphenylnonanoyl CoA + H2O -> 3 Hydroxy 9 phenylnonanoic acid + CoA + H+  (cytosol)
   Genes: DJGOON_02166

83. R 3 Hydroxyacid Acyl CoA Synthetase  Phenyl C90 (ACSPHACP90)
   3 Hydroxy 9 phenylnonanoic acid + ATP + CoA -> 3 Hydroxyphenylnonanoyl CoA + AMP + Diphosphate  (cytosol)
   Genes: DJGOON_06531

84. R  Hydroxyacyl CoANADP oxidoreductase (RHACOART60)
   3 Oxo 6 acetylthiohexanoyl CoA + H+ + NADPH <-> 3 Hydroxy 6 acetylthiohexanoyl CoA + NADP+  (cytosol)
   Genes: DJGOON_03807

85. 3 hydroxyacyl Coa dehydratase   3R  3 hydroxy 6 acetylthiohexanoyl CoA (RECOAH19)
   3 Hydroxy 6 acetylthiohexanoyl CoA <-> 6 acetylthiohex 2 enoyl CoA + H2O  (cytosol)
   Genes: DJGOON_00529 or DJGOON_06216

86. R hydroxy acetylthio acyl CoA thioesterase  Acetylthio C60 (RHACOAET60)
   3 Hydroxy 6 acetylthiohexanoyl CoA + H2O -> 3 Hydroxy 6acetylthiohexanoic acid + CoA + H+  (cytosol)
   Genes: DJGOON_02166

87. R 3 Hydroxyacid Acyl CoA Synthetase  Acetylthio C60 (ACSPHACT60)
   3 Hydroxy 6acetylthiohexanoic acid + ATP + CoA -> 3 Hydroxy 6 acetylthiohexanoyl CoA + AMP + Diphosphate  (cytosol)
   Genes: DJGOON_06531

88. R 3 Hydroxyacid Acyl CoA Synthetase  C160 (ACSPHAC160)
   3 Hydroxyhexadecanoic acid + ATP + CoA -> 3 Hydroxyhexadecanoyl CoA + AMP + Diphosphate  (cytosol)
   Genes: DJGOON_06531

89. 3 hydroxyacyl Coa dehydratase   3R  3 hydroxyhexadecanoyl CoA (RECOAH7)
   3 Hydroxyhexadecanoyl CoA <-> H2O + Trans-Hexadec-2-enoyl-CoA  (cytosol)
   Genes: DJGOON_06216

90. R hydroxy acyl CoA thioesterase  C160 (RHACOAE160)
   3 Hydroxyhexadecanoyl CoA + H2O -> 3 Hydroxyhexadecanoic acid + CoA + H+  (cytosol)
   Genes: DJGOON_02166

91. R 3 Hydroxyacid Acyl CoA Synthetase  C50 (ACSPHAC50)
   3 Hydroxypentanoic acid + ATP + CoA -> 3 Hydroxpypentoyl CoA + AMP + Diphosphate  (cytosol)
   Genes: DJGOON_06531

92. 3 hydroxyacyl Coa dehydratase   3R  3 hydroxypentanoyl CoA (RECOAH8)
   3 Hydroxpypentoyl CoA <-> H2O + Pent-2-enoyl-CoA  (cytosol)
   Genes: DJGOON_00529 or DJGOON_06216

93. R hydroxy acyl CoA thioesterase  C50 (RHACOAE50)
   3 Hydroxpypentoyl CoA + H2O -> 3 Hydroxypentanoic acid + CoA + H+  (cytosol)
   Genes: DJGOON_02166

94. R 3 Hydroxyacid Acyl CoA Synthetase  Acetylthio C40 (ACSPHACT40)
   3 Hydroxy 4 acetylthiobutanoic acid + ATP + CoA -> 3 Hydroxy 4 acetylthiobutanyl CoA + AMP + Diphosphate  (cytosol)
   Genes: DJGOON_06531

95. 3 hydroxyacyl Coa dehydratase   3R  3 hydroxy 4 acetylthiobutanoyl CoA (RECOAH20)
   3 Hydroxy 4 acetylthiobutanyl CoA <-> 4 acetylthiobut 2 enoyl CoA + H2O  (cytosol)
   Genes: DJGOON_06216

96. R hydroxy acetylthio acyl CoA thioesterase  Acetylthio C40 (RHACOAET40)
   3 Hydroxy 4 acetylthiobutanyl CoA + H2O -> 3 Hydroxy 4 acetylthiobutanoic acid + CoA + H+  (cytosol)
   Genes: DJGOON_02166